One subsystem of 148942.549 (emmamglass/PATHGENN), a genome-scale metabolic model of Streptococcus equi subsp. equi: 3 reactions and 5 genes.
The model file names no subsystems; reactions are grouped by the subsystem or pathway that their identifiers have in BiGG, VMH, KEGG or MetaCyc, so a group may be only a fragment of its pathway.
Gene identifiers with a prefix, such as pam:PANA_1376, appear to be sequence matches in KEGG and can belong to other species.

1. alkanesulfonate, reduced-FMN:oxygen oxidoreductase, EC 1.14.14.5
   Alkanesulfonate + FMNH2 + O2 <-> FMN + Sulfite + RCHO + H2O  (cytosol)
   Genes: pam:PANA_1376

2. thiosulfate:cyanide sulfurtranserase, EC 2.8.1.1
   HCN + H2S2O3 <-> Thiocyanate + H+ + Sulfite  (cytosol)
   Genes: frc:KX01_414

3. 3'-Phospho-5'-Adenylyl Sulfate 3'-Phosphohydrolase, EC 3.1.3.7
   H2O + 3-phosphoadenylylsulfate -> Phosphate + APS  (cytosol)
   Genes: ckl:CKL_1433 or seu:SEQ_0875 or clz:BIU88_05175

Subsystem: Sulfur metabolism